Lactobacillus crispatus strain UMNLC13 (Tjmoutinho/Lactobacillus): Pantothenate and CoA biosynthesis
Organism: Lactobacillus crispatus
9 reactions and 4 genes.
The model file names no subsystems; reactions are grouped by the subsystem or pathway that their identifiers have in BiGG, VMH, KEGG or MetaCyc, so a group may be only a fragment of its pathway.

1. ATP:pantothenate 4'-phosphotransferase, EC 2.7.1.33
   ATP + PAN <-> ADP + H+ + 4-phosphopantothenate  (cytosol)
   Genes: 47770__SBML_DOTMSBML_DOT__peg_._673 or 47770__SBML_DOTMSBML_DOT__peg_._673

2. (R)-4'-Phosphopantothenate:L-cysteine ligase, EC 6.3.2.5
   CTP + L-Cysteine + 4-phosphopantothenate -> PPi + CMP + 2 H+ + (R)-4'-Phosphopantothenoyl-L-cysteine  (cytosol)
   Genes: 47770__SBML_DOTMSBML_DOT__peg_._179

3. ATP:pantothenate 4'-phosphotransferase, EC 2.7.1.33
   ATP + N-Pantothenoylcysteine <-> ADP + H+ + (R)-4'-Phosphopantothenoyl-L-cysteine  (cytosol)
   Genes: 47770__SBML_DOTMSBML_DOT__peg_._673

4. N-[(R)-4'-Phosphopantothenoyl]-L-cysteine carboxy-lyase, EC 4.1.1.36
   H+ + (R)-4'-Phosphopantothenoyl-L-cysteine -> CO2 + Phosphopantetheine  (cytosol)
   Genes: 47770__SBML_DOTMSBML_DOT__peg_._179 and 47770__SBML_DOTMSBML_DOT__peg_._179

5. ATP:pantetheine-4'-phosphate adenylyltransferase, EC 2.7.7.3
   ATP + Phosphopantetheine <-> PPi + Dephospho-CoA  (cytosol)
   Genes: 47770__SBML_DOTMSBML_DOT__peg_._382

6. ATP:dephospho-CoA 3'-phosphotransferase, EC 2.7.1.24
   ATP + Dephospho-CoA -> ADP + CoA + H+  (cytosol)
   Genes: 47770__SBML_DOTMSBML_DOT__peg_._409

7. ATP:pantothenate 4'-phosphotransferase, EC 2.7.1.33, 2.7.1.34
   ATP + Pantetheine <-> ADP + H+ + Phosphopantetheine  (cytosol)
   Genes: 47770__SBML_DOTMSBML_DOT__peg_._673

8. [Acyl-carrier-protein] 4'-pantetheine-phosphohydrolase, EC 3.1.4.14
   2 H+ + Phosphopantetheine + apo-ACP -> H2O + ACP  (cytosol)

9. (R)-4'-Phosphopantothenate:L-cysteine ligase, EC 6.3.2.5, 6.3.2.51
   ATP + L-Cysteine + 4-phosphopantothenate -> PPi + AMP + 2 H+ + (R)-4'-Phosphopantothenoyl-L-cysteine  (cytosol)
   Genes: 47770__SBML_DOTMSBML_DOT__peg_._179

Genes: 47770__SBML_DOTMSBML_DOT__peg_._179, 47770__SBML_DOTMSBML_DOT__peg_._409, 47770__SBML_DOTMSBML_DOT__peg_._382, 47770__SBML_DOTMSBML_DOT__peg_._673